KB18 (AGStecher/OMM12-Resource): limonene degradation IV (anaerobic)
Organism: Acutalibacter muris
24 reactions and 2 genes.

1. 2,5-dioxopentanoate:NADP+ 5-oxidoreductase (rxn00196_c0), EC 1.2.1.3, 1.1.1.70
   H2O + NADP + 2,5-Dioxopentanoate <=> 2 H+ + 2-Oxoglutarate + NADPH  (cytosol)
   Genes: QQR29307_1 or QQR29903_1
   KEGG R00264; MetaNetX MNXR106443

2. Acetaldehyde:NAD+ oxidoreductase (rxn00506_c0), EC 1.2.1.3, 1.1.1.70
   H2O + NAD + Acetaldehyde => 2 H+ + NADH + Acetate  (cytosol)
   Genes: QQR29307_1 or QQR29903_1
   KEGG R00710; MetaNetX MNXR95749

3. 3-aminopropanal:NAD+ oxidoreductase (rxn00653_c0), EC 1.2.1.3, 1.1.1.70
   2 H+ + NADH + beta-Alanine <=> H2O + NAD + 3-Aminopropanal  (cytosol)
   Genes: QQR29307_1
   KEGG R00904; MetaNetX MNXR95748

4. D-Glyceraldehyde:NAD+ oxidoreductase (rxn01286_c0), EC 1.2.1.3, 1.1.1.70
   H2O + NAD + D-Glyceraldehyde => 2 H+ + NADH + Glycerate  (cytosol)
   Genes: QQR29307_1
   KEGG R01752; MetaNetX MNXR100310

5. 4-Aminobutyraldehyde:NAD+ oxidoreductase (rxn01459_c0), EC 1.2.1.3, 1.1.1.70
   H2O + NADP + 4-Aminobutanal => 2 H+ + NADPH + GABA  (cytosol)
   Genes: QQR29307_1
   KEGG R01986; MetaNetX MNXR94991

6. 4-aminobutanal:NAD+ 1-oxidoreductase (rxn01851_c0), EC 1.2.1.3, 1.1.1.70
   H2O + NAD + 4-Aminobutanal => 2 H+ + NADH + GABA  (cytosol)
   Genes: QQR29307_1
   KEGG R02549; MetaNetX MNXR95191

7. Indole-3-acetaldehyde:NAD+ oxidoreductase (rxn01937_c0), EC 1.2.1.3, 1.1.1.70
   H2O + NAD + Indoleacetaldehyde <=> 2 H+ + NADH + Indoleacetate  (cytosol)
   Genes: QQR29307_1
   KEGG R02678; MetaNetX MNXR95744

8. 2-Propyn-1-al:NAD+ oxidoreductase (rxn02106_c0), EC 1.2.1.3, 1.1.1.70
   H2O + NAD + 2-Propyn-1-al <=> 2 H+ + NADH + Propynoate  (cytosol)
   Genes: QQR29307_1
   KEGG R02940; MetaNetX MNXR107839

9. D-Glucuronolactone:NAD+ oxidoreductase (rxn02122_c0), EC 1.2.1.3, 1.1.1.70
   2 H2O + NAD + Glucurone => 3 H+ + NADH + D-Glucarate  (cytosol)
   Genes: QQR29307_1
   KEGG R02957; MetaNetX MNXR95753

10. 4-Trimethylammoniobutanal:NAD+ 1-oxidoreductase (rxn02350_c0), EC 1.2.1.3, 1.1.1.70
   H2O + NAD + 4-Trimethylammoniobutanal <=> 2 H+ + NADH + gamma-butyrobetaine  (cytosol)
   Genes: QQR29307_1
   KEGG R03283; MetaNetX MNXR108074

11. 3,4-Dihydroxyphenylacetaldehyde:NAD+ oxidoreductase (rxn02364_c0), EC 1.2.1.3, 1.1.1.70
   H2O + NAD + Protocatechuatealdehyde <=> 2 H+ + NADH + Homoprotocatechuate  (cytosol)
   Genes: QQR29307_1
   KEGG R03300; MetaNetX MNXR94831

12. (S)-Methylmalonate semialdehyde:NAD+ oxidoreductase (rxn02729_c0), EC 1.2.1.3, 1.1.1.70
   H2O + NAD + 3-Oxo-2-methylpropanoate <=> 2 H+ + NADH + Methylmalonate  (cytosol)
   Genes: QQR29307_1

13. Imidazole acetaldehyde:NAD+ oxidoreductase (rxn02853_c0), EC 1.2.1.3, 1.1.1.70
   H2O + NAD + Imidazole acetaldehyde <=> 2 H+ + NADH + 4-Imidazoleacetate  (cytosol)
   Genes: QQR29307_1
   KEGG R04065; MetaNetX MNXR95745

14. 3alpha,7alpha-Dihydroxy-5beta-cholestan-26-al:NAD+ oxidoreductase (rxn03106_c0), EC 1.2.1.3, 1.1.1.70
   H2O + NAD + 3alpha,7alpha-Dihydroxy-5beta-cholestan-26-al <=> 2 H+ + NADH + 3alpha,7alpha-Dihydroxy-5beta-cholestanate  (cytosol)
   Genes: QQR29307_1
   KEGG R04506; MetaNetX MNXR108934

15. 3,4-Dihydroxymandelaldehyde:NAD+ oxidoreductase (rxn03335_c0), EC 1.2.1.3, 1.1.1.70
   H2O + NAD + 3,4-Dihydroxymandelaldehyde <=> 2 H+ + NADH + Dihydroxymandelic acid  (cytosol)
   Genes: QQR29307_1 or QQR29903_1
   KEGG R04882; MetaNetX MNXR109188

16. 3-Methoxy-4-hydroxyphenylglycolaldehyde:NAD+ oxidoreductase (rxn03343_c0), EC 1.2.1.3, 1.1.1.70
   H2O + NAD + 3-Methoxy-4-hydroxyphenylglycolaldehyde <=> 2 H+ + NADH + Vanillylmandelic acid  (cytosol)
   Genes: QQR29307_1 or QQR29903_1
   KEGG R04891; MetaNetX MNXR109196

17. 5-Hydroxyindoleacetaldehyde:NAD+ oxidoreductase (rxn03354_c0), EC 1.2.1.3, 1.1.1.70
   H2O + NAD + 5-Hydroxyindoleacetaldehyde <=> 2 H+ + NADH + 5-Hydroxyindoleacetate  (cytosol)
   Genes: QQR29307_1
   KEGG R04903; MetaNetX MNXR109205

18. N4-Acetylaminobutanal:NAD+ oxidoreductase (rxn03423_c0), EC 1.2.1.3, 1.1.1.70
   H2O + NAD + N4-Acetylaminobutanal <=> 2 H+ + NADH + 4-Acetamidobutanoate  (cytosol)
   Genes: QQR29307_1
   KEGG R05050; MetaNetX MNXR101805

19. Chloroacetaldehyde:NAD+ oxidoreductase (rxn03598_c0), EC 1.2.1.3, 1.1.1.70
   H2O + NAD + 2-Chloroethanal <=> 2 H+ + NADH + Chloroacetic acid  (cytosol)
   Genes: QQR29307_1
   KEGG R05286; MetaNetX MNXR109457

20. Aldehyde:NAD+ oxidoreductase (rxn04234_c0), EC 1.2.1.3, 1.1.1.70
   H2O + NAD + Perillaldehyde <=> 2 H+ + NADH + Perillic acid  (cytosol)
   Genes: QQR29307_1
   KEGG R06366; MetaNetX MNXR110183

21. 1-octanal dehydrogenase (NAD+) (rxn09975_c0), EC 1.2.1.3, 1.1.1.70
   H2O + NAD + octanal <=> 2 H+ + NADH + octanoate  (cytosol)
   Genes: QQR29307_1
   MetaNetX MNXR95760

22. fatty aldehyde dehydrogenase (rxn19124_c0), EC 1.2.1.3, 1.1.1.70
   H2O + NAD + 1-Octanal <=> 2 H+ + NADH + octanoate  (cytosol)
   Genes: QQR29307_1

23. 3-Butyn-1-al:NAD+ oxidoreductase (rxn33160_c0), EC 1.2.1.3, 1.1.1.70
   H2O + NAD + 3-Butyn-1-al <=> 2 H+ + NADH + 3-Butynoate  (cytosol)
   Genes: QQR29307_1

24. ALDEHYDE DEHYDROGENASE (rxn38862_c0), EC 1.2.1.3, 1.1.1.70
   H2O + NAD + 2-Oxopropanal => Pyruvate + 2 H+ + NADH  (cytosol)
   Genes: QQR29307_1

Genes: QQR29307_1, QQR29903_1